Thiamine metabolism - Burkholderia glumae LMG 2196 = ATCC 33617
KEGG pathway bgu00730
Organism: Burkholderia glumae LMG 2196 = ATCC 33617 (Prokaryotes > Bacteria > Betaproteobacteria > Burkholderia)
The steps and any description are KEGG's general ones. This genome's genes are matched to them by orthology.
Only part of this genome's gene assignments is listed here.
Class: Metabolism > Metabolism of cofactors and vitamins

[Thiamine salvage pathway, HMP/HET => TMP (module M00899, complete in this genome)]
Step 1: 5-(2-Hydroxyethyl)-4-methylthiazole => 4-Methyl-5-(2-phosphooxyethyl)thiazole. ATP + 5-(2-Hydroxyethyl)-4-methylthiazole <=> ADP + 4-Methyl-5-(2-phosphooxyethyl)thiazole (R04448, EC 2.7.1.50). Catalysed by hydroxyethylthiazole kinase: KS03_2484.
Step 2: New starting compound: 4-Amino-5-hydroxymethyl-2-methylpyrimidine => 4-Amino-2-methyl-5-(phosphooxymethyl)pyrimidine. ATP + 4-Amino-5-hydroxymethyl-2-methylpyrimidine <=> ADP + 4-Amino-2-methyl-5-(phosphooxymethyl)pyrimidine (R03471, EC 2.7.1.49). Catalysed by hydroxymethylpyrimidine/phosphomethylpyrimidine kinase: KS03_1645, thiD (KS03_2214), thiD (KS03_4179).
Step 3: 4-Amino-2-methyl-5-(phosphooxymethyl)pyrimidine => 4-Amino-5-hydroxymethyl-2-methylpyrimidine diphosphate. ATP + 4-Amino-2-methyl-5-(phosphooxymethyl)pyrimidine <=> ADP + 4-Amino-5-hydroxymethyl-2-methylpyrimidine diphosphate (R04509, EC 2.7.4.7). Catalysed by hydroxymethylpyrimidine/phosphomethylpyrimidine kinase: KS03_1645, thiD.
Step 4: 4-Amino-5-hydroxymethyl-2-methylpyrimidine diphosphate + 4-Methyl-5-(2-phosphooxyethyl)thiazole => Thiamin monophosphate. 4-Amino-5-hydroxymethyl-2-methylpyrimidine diphosphate + 4-Methyl-5-(2-phosphooxyethyl)thiazole <=> Diphosphate + Thiamin monophosphate (R03223, EC 2.5.1.3). Catalysed by thiamine-phosphate pyrophosphorylase: thiE (KS03_1263).

[Thiamine biosynthesis, prokaryotes, AIR (+ DXP/glycine) => TMP/TPP (module M00895, partly present)]
Step 1: Sulfur-carrier protein => Adenylyl-[sulfur-carrier protein]. Reaction R07459.
Step 2: Adenylyl-[sulfur-carrier protein] => Thiocarboxy-[sulfur-carrier protein]. Reaction R07461.
Step 3: New starting compound: Glycine => Iminoglycine. Glycine + Oxygen <=> Iminoglycine + Hydrogen peroxide (R07463, EC 1.4.3.19). Catalysed by glycine oxidase: KS03_1260.
Step 4: 1-Deoxy-D-xylulose 5-phosphate + Iminoglycine + Thiocarboxy-[sulfur-carrier protein] => 2-[(2R,5Z)-2-Carboxy-4-methylthiazol-5(2H)-ylidene]ethyl phosphate. 1-Deoxy-D-xylulose 5-phosphate + Iminoglycine + Thiocarboxy-[sulfur-carrier protein] <=> 2-[(2R,5Z)-2-Carboxy-4-methylthiazol-5(2H)-ylidene]ethyl phosphate + Sulfur-carrier protein + 2 H2O (R10247, EC 2.8.1.10). Catalysed by thiazole synthase: KS03_1262.
Step 5: 2-[(2R,5Z)-2-Carboxy-4-methylthiazol-5(2H)-ylidene]ethyl phosphate => 2-(2-Carboxy-4-methylthiazol-5-yl)ethyl phosphate. Reaction R09977.
Step 6: New starting compound: Aminoimidazole ribotide => 4-Amino-2-methyl-5-(phosphooxymethyl)pyrimidine. Aminoimidazole ribotide + S-Adenosyl-L-methionine <=> 4-Amino-2-methyl-5-(phosphooxymethyl)pyrimidine + 5'-Deoxyadenosine + L-Methionine + Formate + CO (R03472, EC 4.1.99.17). Catalysed by phosphomethylpyrimidine synthase: thiC (KS03_1975).
Step 7: 4-Amino-2-methyl-5-(phosphooxymethyl)pyrimidine => 4-Amino-5-hydroxymethyl-2-methylpyrimidine diphosphate. Reaction R04509 (KS03_1645, thiD), as in step 3 of module M00899.
Step 8: 4-Amino-5-hydroxymethyl-2-methylpyrimidine diphosphate + 2-(2-Carboxy-4-methylthiazol-5-yl)ethyl phosphate => Thiamin monophosphate. 4-Amino-5-hydroxymethyl-2-methylpyrimidine diphosphate + 2-(2-Carboxy-4-methylthiazol-5-yl)ethyl phosphate <=> Thiamin monophosphate + Diphosphate + CO2 (R10712, EC 2.5.1.3). Catalysed by thiamine-phosphate pyrophosphorylase: thiE.
Step 9: Thiamin monophosphate => Thiamin diphosphate. ATP + Thiamin monophosphate <=> ADP + Thiamin diphosphate (R00617, EC 2.7.4.16). Catalysed by thiamine-monophosphate kinase: thiL (KS03_1458).

[Further reactions]
* Thiamin monophosphate => Thiamine. Thiamin monophosphate + H2O <=> Thiamine + Orthophosphate (R02135, EC 3.1.3.100). Catalysed by ribosome biogenesis GTPase / thiamine phosphate phosphatase: rsgA (KS03_1843).
* Thiamin diphosphate => Thiamin monophosphate. Thiamin diphosphate + H2O <=> Thiamin monophosphate + Orthophosphate (R00615, EC 3.6.1.-). Catalysed by ribosome biogenesis GTPase / thiamine phosphate phosphatase: rsgA.
* Thiamin diphosphate => Thiamin triphosphate. Thiamin diphosphate + ADP <=> Thiamin triphosphate + AMP (R11319, EC 2.7.4.3). Catalysed by adenylate kinase: adk (KS03_363).
* Thiamine => 5-(2-Hydroxyethyl)-4-methylthiazole. Thiamine + Pyridine <=> Heteropyrithiamine + 5-(2-Hydroxyethyl)-4-methylthiazole (R02863, EC 2.5.1.2). Catalysed by thiamine pyridinylase: KS03_4180.
* D-Glyceraldehyde 3-phosphate + Pyruvate => 1-Deoxy-D-xylulose 5-phosphate. Pyruvate + D-Glyceraldehyde 3-phosphate <=> 1-Deoxy-D-xylulose 5-phosphate + CO2 (R05636, EC 2.2.1.7). Catalysed by 1-deoxy-D-xylulose-5-phosphate synthase: dxs (KS03_1988), dxs (KS03_4346).
* [Enzyme]-cysteine + L-Cysteine => [Enzyme]-S-sulfanylcysteine. [Enzyme]-cysteine + L-Cysteine <=> [Enzyme]-S-sulfanylcysteine + L-Alanine (R07460, EC 2.8.1.7). Catalysed by cysteine desulfurase: iscS (KS03_3238), KS03_5194.

[Modules complete in this genome]
* Thiamine salvage pathway, HMP/HET => TMP (M00899)
